# Microbial metabolism in diverse environments - Gluconacetobacter diazotrophicus PA1 5 (Brazil) (part 1 of 2)
KEGG pathway gdi01120
Organism: Gluconacetobacter diazotrophicus PA1 5 (Brazil) (Prokaryotes > Bacteria > Alphaproteobacteria > Gluconacetobacter)
Projected from a reference pathway through KEGG orthologs, so not all of it need apply to this organism.
Class: Pathway map

## Pentose phosphate pathway (Pentose phosphate cycle) (module M00004, complete in this genome)
1) beta-D-Glucose 6-phosphate <=> D-Glucono-1,5-lactone 6-phosphate. beta-D-Glucose 6-phosphate + NADP+ <=> D-Glucono-1,5-lactone 6-phosphate + NADPH + H+ (R02736, EC 1.1.1.363, 1.1.1.49). Catalysed by glucose-6-phosphate 1-dehydrogenase: zwf (GDI0288), zwf (GDI1408), zwf (GDI3177). Alternatively: beta-D-Glucose 6-phosphate + NAD+ <=> D-Glucono-1,5-lactone 6-phosphate + NADH + H+ (R10907, EC 1.1.1.363). Catalysed by glucose-6-phosphate 1-dehydrogenase: zwf.
2) D-Glucono-1,5-lactone 6-phosphate <=> 6-Phospho-D-gluconate. D-Glucono-1,5-lactone 6-phosphate + H2O <=> 6-Phospho-D-gluconate (R02035, EC 3.1.1.31). Catalysed by 6-phosphogluconolactonase: pgl (GDI0291); 6-phosphogluconolactonase: pgl (GDI1907).
3) 6-Phospho-D-gluconate <=> D-Ribulose 5-phosphate. 6-Phospho-D-gluconate + NADP+ <=> D-Ribulose 5-phosphate + CO2 + NADPH + H+ (R01528, EC 1.1.1.44). Catalysed by 6-phosphogluconate dehydrogenase: gnd (GDI0287). Alternatively: 6-Phospho-D-gluconate + NAD+ <=> D-Ribulose 5-phosphate + CO2 + NADH + H+ (R10221, EC 1.1.1.343). Catalysed by 6-phosphogluconate dehydrogenase: gnd.
4) D-Ribulose 5-phosphate <=> D-Xylulose 5-phosphate (R01529, EC 5.1.3.1). Catalysed by ribulose-phosphate 3-epimerase: GDI2382.
5) From the product of step 3: D-Ribulose 5-phosphate <=> D-Ribose 5-phosphate. D-Ribose 5-phosphate <=> D-Ribulose 5-phosphate (R01056, EC 5.3.1.6). Catalysed by ribose 5-phosphate isomerase A: rpiA (GDI0292).
6) D-Ribose 5-phosphate + D-Xylulose 5-phosphate <=> Sedoheptulose 7-phosphate + D-Glyceraldehyde 3-phosphate. Sedoheptulose 7-phosphate + D-Glyceraldehyde 3-phosphate <=> D-Ribose 5-phosphate + D-Xylulose 5-phosphate (R01641, EC 2.2.1.1). Catalysed by transketolase: GDI0241, tktA (GDI0285), cbbT (GDI2301), GDI3010, GDI3011.
7) Sedoheptulose 7-phosphate + D-Glyceraldehyde 3-phosphate <=> D-Erythrose 4-phosphate + D-Fructose 6-phosphate (R08575, EC 2.2.1.2). Catalysed by transaldolase / glucose-6-phosphate isomerase: tal (GDI0286).
8) D-Erythrose 4-phosphate + D-Xylulose 5-phosphate <=> D-Fructose 6-phosphate + D-Glyceraldehyde 3-phosphate. D-Fructose 6-phosphate + D-Glyceraldehyde 3-phosphate <=> D-Erythrose 4-phosphate + D-Xylulose 5-phosphate (R01067, EC 2.2.1.1). Catalysed by transketolase: GDI0241, tktA, cbbT, GDI3010, GDI3011.
9) D-Fructose 6-phosphate <=> alpha-D-Glucose 6-phosphate. alpha-D-Glucose 6-phosphate <=> D-Fructose 6-phosphate (R13199, EC 5.3.1.9). Catalysed by transaldolase / glucose-6-phosphate isomerase: tal.
10) alpha-D-Glucose 6-phosphate <=> beta-D-Glucose 6-phosphate (R02739, EC 5.3.1.9). Catalysed by transaldolase / glucose-6-phosphate isomerase: tal.

## Phosphate acetyltransferase-acetate kinase pathway, acetyl-CoA => acetate (module M00579, complete in this genome)
1) Acetyl-CoA <=> Acetyl phosphate. Acetyl-CoA + Orthophosphate <=> CoA + Acetyl phosphate (R00230, EC 2.3.1.8). Catalysed by phosphate acetyltransferase: pta (GDI2163).
2) Acetyl phosphate <=> Acetate. ATP + Acetate <=> ADP + Acetyl phosphate (R00315, EC 2.7.2.1). Catalysed by acetate kinase: ackA (GDI1618).

## CAM (Crassulacean acid metabolism), light (module M00169, complete in this genome)
1) (S)-Malate <=> Pyruvate + CO2. (S)-Malate + NADP+ <=> Pyruvate + CO2 + NADPH + H+ (R00216, EC 1.1.1.40). Catalysed by malate dehydrogenase (oxaloacetate-decarboxylating)(NADP+): mod1 (GDI1628).
2) Pyruvate <=> Phosphoenolpyruvate. ATP + Pyruvate + Orthophosphate <=> AMP + Phosphoenolpyruvate + Diphosphate (R00206, EC 2.7.9.1). Catalysed by pyruvate, orthophosphate dikinase: podA (GDI1318).

## Reductive pentose phosphate cycle (Calvin cycle) (module M00165, partly present)
1) CO2 + D-Ribulose 1,5-bisphosphate <=> 3-Phospho-D-glycerate. Reaction R00024. No gene is listed for this step.
2) 3-Phospho-D-glycerate <=> 3-Phospho-D-glyceroyl phosphate. ATP + 3-Phospho-D-glycerate <=> ADP + 3-Phospho-D-glyceroyl phosphate (R01512, EC 2.7.2.3). Catalysed by phosphoglycerate kinase: pgk (GDI2303).
3) 3-Phospho-D-glyceroyl phosphate <=> D-Glyceraldehyde 3-phosphate. D-Glyceraldehyde 3-phosphate + Orthophosphate + NAD+ <=> 3-Phospho-D-glyceroyl phosphate + NADH + H+ (R01061, EC 1.2.1.12). Catalysed by glyceraldehyde 3-phosphate dehydrogenase (phosphorylating): gap (GDI2302).
4) D-Glyceraldehyde 3-phosphate <=> Glycerone phosphate (R01015, EC 5.3.1.1). Catalysed by triosephosphate isomerase (TIM): tpiA (GDI1932).
5) D-Glyceraldehyde 3-phosphate + Glycerone phosphate <=> D-Fructose 1,6-bisphosphate. D-Fructose 1,6-bisphosphate <=> Glycerone phosphate + D-Glyceraldehyde 3-phosphate (R01068, EC 4.1.2.13). Catalysed by fructose-bisphosphate aldolase, class I: fbaB (GDI0491).
6) D-Fructose 1,6-bisphosphate <=> D-Fructose 6-phosphate. D-Fructose 1,6-bisphosphate + H2O <=> D-Fructose 6-phosphate + Orthophosphate (R00762, EC 3.1.3.11). Catalysed by fructose-1,6-bisphosphatase II / sedoheptulose-1,7-bisphosphatase: glpX (GDI1032).
7) D-Fructose 6-phosphate + D-Glyceraldehyde 3-phosphate <=> D-Erythrose 4-phosphate + D-Xylulose 5-phosphate. Reaction R01067 (GDI0241, tktA, cbbT, GDI3010, GDI3011), as in step 8 of module M00004.
8) D-Erythrose 4-phosphate + Glycerone phosphate <=> Sedoheptulose 1,7-bisphosphate. Sedoheptulose 1,7-bisphosphate <=> Glycerone phosphate + D-Erythrose 4-phosphate (R01829, EC 4.1.2.13). Catalysed by fructose-bisphosphate aldolase, class I: fbaB.
9) From the product of step 7: D-Erythrose 4-phosphate + D-Fructose 6-phosphate <=> Sedoheptulose 7-phosphate + D-Glyceraldehyde 3-phosphate. Reaction R08575 (tal), as in step 7 of module M00004.
10) From the product of step 8: Sedoheptulose 1,7-bisphosphate <=> Sedoheptulose 7-phosphate. Sedoheptulose 1,7-bisphosphate + H2O <=> Sedoheptulose 7-phosphate + Orthophosphate (R01845, EC 3.1.3.11, 3.1.3.37). Catalysed by fructose-1,6-bisphosphatase II / sedoheptulose-1,7-bisphosphatase: glpX.
11) Sedoheptulose 7-phosphate + D-Glyceraldehyde 3-phosphate <=> D-Ribose 5-phosphate + D-Xylulose 5-phosphate. Reaction R01641 (GDI0241, tktA, cbbT, GDI3010, GDI3011), as in step 6 of module M00004.
12) D-Ribose 5-phosphate <=> D-Ribulose 5-phosphate. Reaction R01056 (rpiA), as in step 5 of module M00004.
13) From the product of step 11: D-Xylulose 5-phosphate <=> D-Ribulose 5-phosphate. Reaction R01529 (GDI2382), as in step 4 of module M00004.
14) D-Ribulose 5-phosphate <=> D-Ribulose 1,5-bisphosphate. Reaction R01523. No gene is listed for this step.

## Reductive citrate cycle (Arnon-Buchanan cycle) (module M00173, partly present)
1) Acetyl-CoA <=> Pyruvate. Reaction R01196 or R10866. No gene is listed for this step.
2) Pyruvate <=> Phosphoenolpyruvate. Reaction R00206 (podA), as in step 2 of module M00169.
3) Phosphoenolpyruvate <=> Oxaloacetate. Orthophosphate + Oxaloacetate <=> H2O + Phosphoenolpyruvate + CO2 (R00345, EC 4.1.1.31). Catalysed by phosphoenolpyruvate carboxylase: ppc (GDI3062).
4) Oxaloacetate <=> (S)-Malate. Reaction R00342. No gene is listed for this step.
5) (S)-Malate <=> Fumarate. (S)-Malate <=> Fumarate + H2O (R01082, EC 4.2.1.2). Catalysed by fumarate hydratase, class I: fumA (GDI0870); fumarate hydratase, class II: fumC (GDI0852).
6) Fumarate <=> Succinate. Quinone + Succinate <=> Hydroquinone + Fumarate (R02164, EC 1.3.5.1). Catalysed by succinate dehydrogenase flavoprotein subunit: sdhA (GDI1404); succinate dehydrogenase iron-sulfur subunit: sdhB (GDI1403); succinate dehydrogenase cytochrome b subunit: sdhC (GDI1406); succinate dehydrogenase membrane anchor subunit: sdhD (GDI1405).
7) Succinate <=> Succinyl-CoA. ATP + Succinate + CoA <=> ADP + Orthophosphate + Succinyl-CoA (R00405, EC 6.2.1.5). Catalysed by succinyl-CoA synthetase alpha subunit: sucD (GDI2952); succinyl-CoA synthetase beta subunit: sucC (GDI2951).
8) Succinyl-CoA <=> 2-Oxoglutarate. Reaction R01197. No gene is listed for this step.
9) 2-Oxoglutarate <=> Isocitrate. Isocitrate + NADP+ <=> 2-Oxoglutarate + CO2 + NADPH + H+ (R00267, EC 1.1.1.42). Catalysed by isocitrate dehydrogenase: icd (GDI0904).
10) Isocitrate <=> cis-Aconitate. Isocitrate <=> cis-Aconitate + H2O (R01900, EC 4.2.1.3). Catalysed by aconitate hydratase: acnA (GDI1355).
11) cis-Aconitate <=> Citrate. Citrate <=> cis-Aconitate + H2O (R01325, EC 4.2.1.3). Catalysed by aconitate hydratase: acnA.
12) Citrate <=> (3S)-Citryl-CoA. Reaction R01322. No gene is listed for this step.
13) (3S)-Citryl-CoA <=> Oxaloacetate + Acetyl-CoA. Reaction R00354. No gene is listed for this step.

## Assimilatory sulfate reduction, sulfate => H2S (module M00176, partly present)
1) Sulfate <=> Adenylyl sulfate. ATP + Sulfate <=> Diphosphate + Adenylyl sulfate (R00529, EC 2.7.7.4). Catalysed by bifunctional enzyme CysN/CysC: GDI3237; sulfate adenylyltransferase subunit 2: cysD (GDI3236).
2) Adenylyl sulfate <=> 3'-Phosphoadenylyl sulfate. ATP + Adenylyl sulfate <=> ADP + 3'-Phosphoadenylyl sulfate (R00509, EC 2.7.1.25). Catalysed by bifunctional enzyme CysN/CysC: GDI3237.
3) 3'-Phosphoadenylyl sulfate <=> Sulfite. Thioredoxin + 3'-Phosphoadenylyl sulfate <=> Thioredoxin disulfide + Sulfite + Adenosine 3',5'-bisphosphate (R02021, EC 1.8.4.8). Catalysed by phosphoadenosine phosphosulfate reductase: cysH (GDI3235).
4) Sulfite <=> Hydrogen sulfide. Hydrogen sulfide + 3 NADP+ + 3 H2O <=> Sulfite + 3 NADPH + 3 H+ (R00858, EC 1.8.1.2). Catalysed by sulfite reductase (NADPH) hemoprotein beta-component: sir2 (GDI3239).

## Further reactions
  Acetyl-CoA <=> Malonyl-CoA. ATP + Acetyl-CoA + HCO3- <=> ADP + Orthophosphate + Malonyl-CoA (R00742, EC 6.4.1.2). Catalysed by acetyl-CoA carboxylase, biotin carboxylase subunit: accC (GDI0201), accC (GDI1347); acetyl-CoA carboxylase carboxyl transferase subunit alpha: accA (GDI2181); acetyl-CoA carboxylase carboxyl transferase subunit beta: accD (GDI1253); acetyl-CoA carboxylase biotin carboxyl carrier protein: GDI0200, accB (GDI0202), accB (GDI1348).
  Propenoyl-CoA <=> Propanoyl-CoA. Propanoyl-CoA + NADP+ <=> Propenoyl-CoA + NADPH + H+ (R00919, EC 1.3.1.-). Catalysed by acrylyl-CoA reductase (NADPH): GDI0159, GDI2482.
  Acetoacetyl-CoA <=> Acetyl-CoA. 2 Acetyl-CoA <=> CoA + Acetoacetyl-CoA (R00238, EC 2.3.1.9). Catalysed by acetyl-CoA C-acetyltransferase: GDI1240.
  2-Hydroxymuconate <=> gamma-Oxalocrotonate (R03966, EC 5.3.2.6). Catalysed by 4-oxalocrotonate tautomerase: GDI0657.
  2-Hydroxy-2,4-pentadienoate <=> 4-Hydroxy-2-oxopentanoate. 2-Hydroxy-2,4-pentadienoate + H2O <=> 4-Hydroxy-2-oxopentanoate (R02601, EC 4.2.1.80). Catalysed by 2-keto-4-pentenoate hydratase: mhpD (GDI2732).
  2-Hydroxy-5-methyl-cis,cis-muconate <=> 2-Oxo-5-methyl-cis-muconate (R05389, EC 5.3.2.6). Catalysed by 4-oxalocrotonate tautomerase: GDI0657.
  Acetoacetyl-CoA <=> (R)-3-Hydroxybutanoyl-CoA. (R)-3-Hydroxybutanoyl-CoA + NADP+ <=> Acetoacetyl-CoA + NADPH + H+ (R01977, EC 1.1.1.36). Catalysed by acetoacetyl-CoA reductase: GDI3305.
  Oxaloacetate + Acetyl-CoA <=> Citrate. Citrate + CoA <=> Acetyl-CoA + H2O + Oxaloacetate (R00351, EC 2.3.3.1). Catalysed by citrate synthase: GDI1830.
  Isocitrate <=> Oxalosuccinate. Isocitrate + NADP+ <=> Oxalosuccinate + NADPH + H+ (R01899, EC 1.1.1.42). Catalysed by isocitrate dehydrogenase: icd.
  Oxalosuccinate <=> 2-Oxoglutarate. Oxalosuccinate <=> 2-Oxoglutarate + CO2 (R00268, EC 1.1.1.42). Catalysed by isocitrate dehydrogenase: icd.
  2-Oxoglutarate <=> L-Glutamate. L-Glutamate + NADP+ + H2O <=> 2-Oxoglutarate + Ammonia + NADPH + H+ (R00248, EC 1.4.1.13). Catalysed by glutamate synthase (NADPH) large chain: gltB (GDI2111); glutamate synthase (NADPH) small chain: gltD (GDI2112).
  5-Aminopentanoate <=> 5-Oxopentanoate. 5-Aminopentanoate + 2-Oxoglutarate <=> 5-Oxopentanoate + L-Glutamate (R02274, EC 2.6.1.48). Catalysed by 4-aminobutyrate aminotransferase / (S)-3-amino-2-methylpropionate transaminase / 5-aminovalerate transaminase: puuE (GDI0277).
  5-Oxopentanoate <=> Glutarate. 5-Oxopentanoate + NAD+ + H2O <=> Glutarate + NADH + H+ (R02401, EC 1.2.1.20). Catalysed by succinate-semialdehyde dehydrogenase / glutarate-semialdehyde dehydrogenase: gabD (GDI0345), gabD (GDI0418), gabD (GDI2480), gabD (GDI2698).
  L-2-Aminoadipate 6-semialdehyde <=> L-2-Aminoadipate (R13037). Catalysed by L-aminoadipate-semialdehyde dehydrogenase: GDI0816.
  Glycine <=> L-Serine. 5,10-Methylenetetrahydrofolate + Glycine + H2O <=> Tetrahydrofolate + L-Serine (R00945, EC 2.1.2.1). Catalysed by glycine hydroxymethyltransferase: glyA (GDI3012).
  Hydroxypyruvate <=> D-Glycerate. D-Glycerate + NAD+ <=> Hydroxypyruvate + NADH + H+ (R01388, EC 1.1.1.81). Catalysed by glyoxylate/hydroxypyruvate reductase: GDI0416, GDI1473.
  D-Glycerate <=> 2-Phospho-D-glycerate. D-Glycerate + ATP <=> 2-Phospho-D-glycerate + ADP (R08572, EC 2.7.1.165). Catalysed by glycerate 2-kinase: glxK (GDI0625).
  2-Phospho-D-glycerate <=> Phosphoenolpyruvate. 2-Phospho-D-glycerate <=> Phosphoenolpyruvate + H2O (R00658, EC 4.2.1.11). Catalysed by enolase 1/2/3: eno (GDI1927).
  Acetate <=> Acetyl-CoA. ATP + Acetate + CoA <=> AMP + Diphosphate + Acetyl-CoA (R00235, EC 6.2.1.1). Catalysed by acetyl-CoA synthetase: acsA (GDI2446).
  10-Formyltetrahydrofolate <=> 5,10-Methenyltetrahydrofolate. 5,10-Methenyltetrahydrofolate + H2O <=> 10-Formyltetrahydrofolate + H+ (R01655, EC 3.5.4.9). Catalysed by methylenetetrahydrofolate dehydrogenase (NADP+) / methenyltetrahydrofolate cyclohydrolase: folD (GDI1305).
  5,10-Methenyltetrahydrofolate <=> 5,10-Methylenetetrahydrofolate. 5,10-Methylenetetrahydrofolate + NADP+ <=> 5,10-Methenyltetrahydrofolate + NADPH (R01220, EC 1.5.1.5). Catalysed by methylenetetrahydrofolate dehydrogenase (NADP+) / methenyltetrahydrofolate cyclohydrolase: folD.
  5,10-Methylenetetrahydrofolate <=> 5-Methyltetrahydrofolate. 5-Methyltetrahydrofolate + NAD+ <=> 5,10-Methylenetetrahydrofolate + NADH + H+ (R07168, EC 1.5.1.54). Catalysed by methylenetetrahydrofolate reductase (NADH): metF (GDI2575).
  Maleamate <=> Maleic acid. Maleic acid + Ammonia <=> Maleamate + H2O (R03540, EC 3.5.1.107). Catalysed by maleamate amidohydrolase: GDI2694.
  D-Galactonate <=> 2-Dehydro-3-deoxy-D-galactonate. D-Galactonate <=> 2-Dehydro-3-deoxy-D-galactonate + H2O (R03033, EC 4.2.1.6). Catalysed by galactonate dehydratase: dgoD (GDI2171).
  L-Aspartate <=> 4-Phospho-L-aspartate. ATP + L-Aspartate <=> ADP + 4-Phospho-L-aspartate (R00480, EC 2.7.2.4). Catalysed by aspartate kinase: lysC (GDI1909).
  4-Phospho-L-aspartate <=> L-Aspartate 4-semialdehyde. L-Aspartate 4-semialdehyde + Orthophosphate + NADP+ <=> 4-Phospho-L-aspartate + NADPH + H+ (R02291, EC 1.2.1.11). Catalysed by aspartate-semialdehyde dehydrogenase: asd (GDI1407).
  3-Oxopropanoate <=> Acetyl-CoA. 3-Oxopropanoate + CoA + NAD+ <=> Acetyl-CoA + CO2 + NADH + H+ (R00705, EC 1.2.1.18, 1.2.1.27). Catalysed by malonate-semialdehyde dehydrogenase (acetylating) / methylmalonate-semialdehyde dehydrogenase: mmsA (GDI0365).
  3-Oxopropanoate <=> Acetyl-CoA. 3-Oxopropanoate + CoA + NADP+ <=> Acetyl-CoA + CO2 + NADPH + H+ (R00706, EC 1.2.1.18). Catalysed by malonate-semialdehyde dehydrogenase (acetylating) / methylmalonate-semialdehyde dehydrogenase: mmsA.
  Oxaloacetate <=> Phosphoenolpyruvate. ATP + Oxaloacetate <=> ADP + Phosphoenolpyruvate + CO2 (R00341, EC 4.1.1.49). Catalysed by phosphoenolpyruvate carboxykinase (ATP): pckA (GDI0610).
  (Z)-But-2-ene-1,2,3-tricarboxylate <=> (2S,3R)-3-Hydroxybutane-1,2,3-tricarboxylate. (2S,3R)-3-Hydroxybutane-1,2,3-tricarboxylate <=> (Z)-But-2-ene-1,2,3-tricarboxylate + H2O (R04425, EC 4.2.1.99). Catalysed by aconitate hydratase A / 2-methylisocitrate dehydratase: acnA.
  (S)-Malate <=> Oxaloacetate. (S)-Malate + Quinone <=> Oxaloacetate + Hydroquinone (R00361, EC 1.1.5.4). Catalysed by malate dehydrogenase (quinone): mqo (GDI2161).
  Acetaldehyde <=> Acetate. Acetaldehyde + NAD+ + H2O <=> Acetate + NADH + H+ (R00710, EC 1.2.1.3). Catalysed by aldehyde dehydrogenase (NAD+): aldA (GDI0461), aldA (GDI0640).
  Acetaldehyde <=> Acetate. Acetaldehyde + NADP+ + H2O <=> Acetate + NADPH + H+ (R00711, EC 1.2.1.-). Catalysed by aldehyde dehydrogenase: aldA (GDI0311).
  Acetylene <=> Ethylene. Acetylene + Reduced ferredoxin + 2 H+ + ATP + H2O <=> Ethylene + Oxidized ferredoxin + ADP + Orthophosphate (R05496, EC 1.18.6.1). Catalysed by nitrogenase molybdenum-iron protein alpha chain: nifD (GDI0437); nitrogenase iron protein NifH: nifH (GDI0436); nitrogenase molybdenum-iron protein beta chain: nifK (GDI0438).
  Glycolaldehyde <=> Glycolate. Glycolaldehyde + NAD+ + H2O <=> Glycolate + NADH + H+ (R01333, EC 1.2.1.21). Catalysed by lactaldehyde dehydrogenase / glycolaldehyde dehydrogenase: aldA (GDI1287).
  Glycolate <=> Glyoxylate. Glycolate + NADP+ <=> Glyoxylate + NADPH + H+ (R00465, EC 1.1.1.79). Catalysed by glyoxylate/hydroxypyruvate reductase: GDI0416, GDI1473.
  Glycolate <=> Glyoxylate. Glycolate + Oxygen <=> Glyoxylate + Hydrogen peroxide (R00475, EC 1.1.3.15). Catalysed by glycolate dehydrogenase FAD-linked subunit: glcD (GDI0744); glycolate dehydrogenase FAD-binding subunit: glcE (GDI0745); glycolate dehydrogenase iron-sulfur subunit: glcF (GDI0746).
  Glycolate <=> Glyoxylate. Glycolate + Acceptor <=> Glyoxylate + Reduced acceptor (R00476, EC 1.1.99.14). Catalysed by glycolate dehydrogenase FAD-linked subunit: glcD; glycolate dehydrogenase FAD-binding subunit: glcE; glycolate dehydrogenase iron-sulfur subunit: glcF.
  Succinate <=> Succinyl-CoA. Succinyl-CoA + Acetate <=> Acetyl-CoA + Succinate (R10343, EC 2.8.3.18). Catalysed by succinyl-CoA:acetate CoA-transferase: GDI1836.
  (S)-Malate <=> Glyoxylate. (S)-Malate + CoA <=> Acetyl-CoA + H2O + Glyoxylate (R00472, EC 2.3.3.9). Catalysed by malate synthase: glcB (GDI2450).
  Pyruvate <=> Phosphoenolpyruvate. ATP + Pyruvate <=> ADP + Phosphoenolpyruvate (R00200, EC 2.7.1.40). Catalysed by pyruvate kinase: pykA (GDI1290).
  Pyruvate <=> Acetyl-CoA. Pyruvate + CoA + NAD+ <=> Acetyl-CoA + CO2 + NADH + H+ (R00209, EC 1.2.1.104). Catalysed by pyruvate dehydrogenase E1 component subunit alpha: phdA (GDI1939); pyruvate dehydrogenase E1 component subunit beta: pdhB (GDI1940); dihydrolipoyl dehydrogenase: sucC (GDI1418), lpdA (GDI1942); pyruvate dehydrogenase E2 component (dihydrolipoyllysine-residue acetyltransferase): GDI1720, pdhC (GDI1941).
  Succinate semialdehyde <=> Succinate. Succinate semialdehyde + NAD+ + H2O <=> Succinate + NADH + H+ (R00713, EC 1.2.1.16). Catalysed by succinate-semialdehyde dehydrogenase / glutarate-semialdehyde dehydrogenase: gabD.
  Succinate semialdehyde <=> Succinate. Succinate semialdehyde + NADP+ + H2O <=> Succinate + NADPH + H+ (R00714, EC 1.2.1.16, 1.2.1.79). Catalysed by succinate-semialdehyde dehydrogenase / glutarate-semialdehyde dehydrogenase: gabD.
  L-Glutamate <=> L-Glutamine. 2 L-Glutamate + NADP+ <=> L-Glutamine + 2-Oxoglutarate + NADPH + H+ (R00114, EC 1.4.1.13). Catalysed by glutamate synthase (NADPH) large chain: gltB; glutamate synthase (NADPH) small chain: gltD.
  2-Oxoglutarate <=> Succinyl-CoA. 2-Oxoglutarate + CoA + NAD+ <=> Succinyl-CoA + CO2 + NADH + H+ (R08549, EC 1.2.1.105). Catalysed by 2-oxoglutarate dehydrogenase E1 component: sucA (GDI1416); dihydrolipoyl dehydrogenase: sucC, lpdA; 2-oxoglutarate dehydrogenase E2 component (dihydrolipoamide succinyltransferase): sucB (GDI1417).
  4-Aminobutanoate <=> Succinate semialdehyde. 4-Aminobutanoate + 2-Oxoglutarate <=> Succinate semialdehyde + L-Glutamate (R01648, EC 2.6.1.19). Catalysed by 4-aminobutyrate aminotransferase / (S)-3-amino-2-methylpropionate transaminase / 5-aminovalerate transaminase: puuE.
  L-Glutamate <=> L-Glutamyl-tRNA(Glu). tRNA(Glu) + L-Glutamate + ATP <=> L-Glutamyl-tRNA(Glu) + Diphosphate + AMP (R05578, EC 6.1.1.17). Catalysed by glutamyl-tRNA synthetase: gltX (GDI0050), gltX (GDI2211).
  5-Aminolevulinate <=> Porphobilinogen. 2 5-Aminolevulinate <=> Porphobilinogen + 2 H2O (R00036, EC 4.2.1.24). Catalysed by porphobilinogen synthase: hemB (GDI3014).
  Porphobilinogen <=> Hydroxymethylbilane. 4 Porphobilinogen + H2O <=> Hydroxymethylbilane + 4 Ammonia (R00084, EC 2.5.1.61). Catalysed by hydroxymethylbilane synthase: hemC (GDI2070).
  Hydroxymethylbilane <=> Uroporphyrinogen III. Hydroxymethylbilane <=> Uroporphyrinogen III + H2O (R03165, EC 4.2.1.75). Catalysed by uroporphyrinogen-III synthase: GDI2069.
  Uroporphyrinogen III <=> Precorrin 2. 2 S-Adenosyl-L-methionine + Uroporphyrinogen III <=> 2 S-Adenosyl-L-homocysteine + Precorrin 2 (R03194, EC 2.1.1.107). Catalysed by uroporphyrin-III C-methyltransferase / precorrin-2 dehydrogenase / sirohydrochlorin ferrochelatase: cysG (GDI0165).
  Precorrin 2 <=> Sirohydrochlorin. Precorrin 2 + NAD+ <=> Sirohydrochlorin + NADH + H+ (R03947, EC 1.3.1.76). Catalysed by uroporphyrin-III C-methyltransferase / precorrin-2 dehydrogenase / sirohydrochlorin ferrochelatase: cysG.
  Isocitrate <=> Glyoxylate. Isocitrate <=> Succinate + Glyoxylate (R00479, EC 4.1.3.1). Catalysed by isocitrate/methylisocitrate lyase: aceA (GDI2449).
  Isocitrate <=> 2-Oxoglutarate. Isocitrate + NAD+ <=> 2-Oxoglutarate + CO2 + NADH + H+ (R00709, EC 1.1.1.41). Catalysed by isocitrate dehydrogenase (NAD+): GDI1991.
  3-Phospho-D-glycerate <=> 3-Phosphonooxypyruvate. 3-Phospho-D-glycerate + NAD+ <=> 3-Phosphonooxypyruvate + NADH + H+ (R01513, EC 1.1.1.95). Catalysed by D-3-phosphoglycerate dehydrogenase / 2-oxoglutarate reductase: GDI0211, serA (GDI1874).
  D-Fructose 6-phosphate <=> D-Erythrose 4-phosphate. D-Fructose 6-phosphate + Orthophosphate <=> Acetyl phosphate + D-Erythrose 4-phosphate + H2O (R00761, EC 4.1.2.22). Catalysed by xylulose-5-phosphate/fructose-6-phosphate phosphoketolase: GDI1617.
